Shewanella_baltica_S4_bc04_testmultiplegenomes (TheMEMOLab/SalmonMicrobialGenomeAtlas_SMGA): Peptide metabolism
Organism: Shewanella baltica
18 reactions and 10 genes.

reaction | equation | compartment | EC | gene rule | PMID
ALAASP1c: Hydrolysis of L-alanyl-L-aspartate | L-alanyl-L-aspartate + H2O ⇌ L-alanine + L-aspartate | cytosol | - | Shewanella_baltica_S4_bc04__testmultiplegenomes.RAST.CDS.3963 or (Shewanella_baltica_S4_bc04__testmultiplegenomes.RAST.CDS.3246 or Shewanella_baltica_S4_bc04__testmultiplegenomes.RAST.CDS.3146) or (Shewanella_baltica_S4_bc04__testmultiplegenomes.RAST.CDS.2613 or Shewanella_baltica_S4_bc04__testmultiplegenomes.RAST.CDS.1244 or Shewanella_baltica_S4_bc04__testmultiplegenomes.RAST.CDS.1245) or (Shewanella_baltica_S4_bc04__testmultiplegenomes.RAST.CDS.4201 or Shewanella_baltica_S4_bc04__testmultiplegenomes.RAST.CDS.1201) or (Shewanella_baltica_S4_bc04__testmultiplegenomes.RAST.CDS.3246 or Shewanella_baltica_S4_bc04__testmultiplegenomes.RAST.CDS.3146) or (Shewanella_baltica_S4_bc04__testmultiplegenomes.RAST.CDS.4794 or Shewanella_baltica_S4_bc04__testmultiplegenomes.RAST.CDS.4793) | -
ALAGLN1c: Hydrolysis of L-alanyl-L-glutamine | L-alanyl-L-glutamine + H2O ⇌ L-alanine + L-glutamine | cytosol | - | Shewanella_baltica_S4_bc04__testmultiplegenomes.RAST.CDS.3963 or (Shewanella_baltica_S4_bc04__testmultiplegenomes.RAST.CDS.3146 or Shewanella_baltica_S4_bc04__testmultiplegenomes.RAST.CDS.3246) or (Shewanella_baltica_S4_bc04__testmultiplegenomes.RAST.CDS.2613 or Shewanella_baltica_S4_bc04__testmultiplegenomes.RAST.CDS.1244 or Shewanella_baltica_S4_bc04__testmultiplegenomes.RAST.CDS.1245) or (Shewanella_baltica_S4_bc04__testmultiplegenomes.RAST.CDS.4201 or Shewanella_baltica_S4_bc04__testmultiplegenomes.RAST.CDS.1201) or (Shewanella_baltica_S4_bc04__testmultiplegenomes.RAST.CDS.3146 or Shewanella_baltica_S4_bc04__testmultiplegenomes.RAST.CDS.3246) or (Shewanella_baltica_S4_bc04__testmultiplegenomes.RAST.CDS.4793 or Shewanella_baltica_S4_bc04__testmultiplegenomes.RAST.CDS.4794) | -
ALAGLU1c: Hydrolysis of L-alanyl-L-glutamate | L-alanyl-L-glutamate + H2O ⇌ L-alanine + L-glutamate | cytosol | - | Shewanella_baltica_S4_bc04__testmultiplegenomes.RAST.CDS.3963 or (Shewanella_baltica_S4_bc04__testmultiplegenomes.RAST.CDS.3146 or Shewanella_baltica_S4_bc04__testmultiplegenomes.RAST.CDS.3246) or (Shewanella_baltica_S4_bc04__testmultiplegenomes.RAST.CDS.2613 or Shewanella_baltica_S4_bc04__testmultiplegenomes.RAST.CDS.1245 or Shewanella_baltica_S4_bc04__testmultiplegenomes.RAST.CDS.1244) or (Shewanella_baltica_S4_bc04__testmultiplegenomes.RAST.CDS.1201 or Shewanella_baltica_S4_bc04__testmultiplegenomes.RAST.CDS.4201) or (Shewanella_baltica_S4_bc04__testmultiplegenomes.RAST.CDS.3146 or Shewanella_baltica_S4_bc04__testmultiplegenomes.RAST.CDS.3246) or (Shewanella_baltica_S4_bc04__testmultiplegenomes.RAST.CDS.4793 or Shewanella_baltica_S4_bc04__testmultiplegenomes.RAST.CDS.4794) | -
ALAGLY1c: Hydrolysis of L-alanylglycine | L-alanylglycine + H2O ⇌ L-alanine + Glycine | cytosol | - | Shewanella_baltica_S4_bc04__testmultiplegenomes.RAST.CDS.3963 or (Shewanella_baltica_S4_bc04__testmultiplegenomes.RAST.CDS.3246 or Shewanella_baltica_S4_bc04__testmultiplegenomes.RAST.CDS.3146) or (Shewanella_baltica_S4_bc04__testmultiplegenomes.RAST.CDS.2613 or Shewanella_baltica_S4_bc04__testmultiplegenomes.RAST.CDS.1244 or Shewanella_baltica_S4_bc04__testmultiplegenomes.RAST.CDS.1245) or (Shewanella_baltica_S4_bc04__testmultiplegenomes.RAST.CDS.4201 or Shewanella_baltica_S4_bc04__testmultiplegenomes.RAST.CDS.1201) or (Shewanella_baltica_S4_bc04__testmultiplegenomes.RAST.CDS.3246 or Shewanella_baltica_S4_bc04__testmultiplegenomes.RAST.CDS.3146) or (Shewanella_baltica_S4_bc04__testmultiplegenomes.RAST.CDS.4793 or Shewanella_baltica_S4_bc04__testmultiplegenomes.RAST.CDS.4794) | -
ALAHIS1c: Hydrolysis of L-alanyl-L-histidine | L-alanyl-L-histidine + H2O ⇌ L-alanine + L-histidine | cytosol | - | Shewanella_baltica_S4_bc04__testmultiplegenomes.RAST.CDS.3963 or (Shewanella_baltica_S4_bc04__testmultiplegenomes.RAST.CDS.3246 or Shewanella_baltica_S4_bc04__testmultiplegenomes.RAST.CDS.3146) or (Shewanella_baltica_S4_bc04__testmultiplegenomes.RAST.CDS.2613 or Shewanella_baltica_S4_bc04__testmultiplegenomes.RAST.CDS.1244 or Shewanella_baltica_S4_bc04__testmultiplegenomes.RAST.CDS.1245) or (Shewanella_baltica_S4_bc04__testmultiplegenomes.RAST.CDS.4201 or Shewanella_baltica_S4_bc04__testmultiplegenomes.RAST.CDS.1201) or (Shewanella_baltica_S4_bc04__testmultiplegenomes.RAST.CDS.3246 or Shewanella_baltica_S4_bc04__testmultiplegenomes.RAST.CDS.3146) or (Shewanella_baltica_S4_bc04__testmultiplegenomes.RAST.CDS.4794 or Shewanella_baltica_S4_bc04__testmultiplegenomes.RAST.CDS.4793) | -
ALALEU1c: Hydrolysis of L-alanyl-L-leucine | L-alanyl-L-leucine + H2O ⇌ L-alanine + L-leucine | cytosol | - | Shewanella_baltica_S4_bc04__testmultiplegenomes.RAST.CDS.3963 or (Shewanella_baltica_S4_bc04__testmultiplegenomes.RAST.CDS.3146 or Shewanella_baltica_S4_bc04__testmultiplegenomes.RAST.CDS.3246) or (Shewanella_baltica_S4_bc04__testmultiplegenomes.RAST.CDS.1245 or Shewanella_baltica_S4_bc04__testmultiplegenomes.RAST.CDS.1244 or Shewanella_baltica_S4_bc04__testmultiplegenomes.RAST.CDS.2613) or (Shewanella_baltica_S4_bc04__testmultiplegenomes.RAST.CDS.1201 or Shewanella_baltica_S4_bc04__testmultiplegenomes.RAST.CDS.4201) or (Shewanella_baltica_S4_bc04__testmultiplegenomes.RAST.CDS.3146 or Shewanella_baltica_S4_bc04__testmultiplegenomes.RAST.CDS.3246) or (Shewanella_baltica_S4_bc04__testmultiplegenomes.RAST.CDS.4793 or Shewanella_baltica_S4_bc04__testmultiplegenomes.RAST.CDS.4794) | -
ALATHR1c: Hydrolysis of L-alanyl-L-threonine | L-alanyl-L-threonine + H2O ⇌ L-alanine + L-threonine | cytosol | - | Shewanella_baltica_S4_bc04__testmultiplegenomes.RAST.CDS.3963 or (Shewanella_baltica_S4_bc04__testmultiplegenomes.RAST.CDS.3146 or Shewanella_baltica_S4_bc04__testmultiplegenomes.RAST.CDS.3246) or (Shewanella_baltica_S4_bc04__testmultiplegenomes.RAST.CDS.1245 or Shewanella_baltica_S4_bc04__testmultiplegenomes.RAST.CDS.1244 or Shewanella_baltica_S4_bc04__testmultiplegenomes.RAST.CDS.2613) or (Shewanella_baltica_S4_bc04__testmultiplegenomes.RAST.CDS.1201 or Shewanella_baltica_S4_bc04__testmultiplegenomes.RAST.CDS.4201) or (Shewanella_baltica_S4_bc04__testmultiplegenomes.RAST.CDS.3146 or Shewanella_baltica_S4_bc04__testmultiplegenomes.RAST.CDS.3246) or (Shewanella_baltica_S4_bc04__testmultiplegenomes.RAST.CDS.4793 or Shewanella_baltica_S4_bc04__testmultiplegenomes.RAST.CDS.4794) | -
METALA1c: Hydrolysis of L-methionyl-L-alanine | H2O + L-methionyl-L-alanine ⇌ L-alanine + L-methionine | cytosol | - | Shewanella_baltica_S4_bc04__testmultiplegenomes.RAST.CDS.3963 or (Shewanella_baltica_S4_bc04__testmultiplegenomes.RAST.CDS.3246 or Shewanella_baltica_S4_bc04__testmultiplegenomes.RAST.CDS.3146) or (Shewanella_baltica_S4_bc04__testmultiplegenomes.RAST.CDS.2613 or Shewanella_baltica_S4_bc04__testmultiplegenomes.RAST.CDS.1245 or Shewanella_baltica_S4_bc04__testmultiplegenomes.RAST.CDS.1244) or (Shewanella_baltica_S4_bc04__testmultiplegenomes.RAST.CDS.1201 or Shewanella_baltica_S4_bc04__testmultiplegenomes.RAST.CDS.4201) or (Shewanella_baltica_S4_bc04__testmultiplegenomes.RAST.CDS.3246 or Shewanella_baltica_S4_bc04__testmultiplegenomes.RAST.CDS.3146) or (Shewanella_baltica_S4_bc04__testmultiplegenomes.RAST.CDS.4794 or Shewanella_baltica_S4_bc04__testmultiplegenomes.RAST.CDS.4793) | -
GLYMET1c: Hydrolysis of Glycyl-L-methionine | Glycyl-L-methionine + H2O ⇌ Glycine + L-methionine | cytosol | - | Shewanella_baltica_S4_bc04__testmultiplegenomes.RAST.CDS.3963 or (Shewanella_baltica_S4_bc04__testmultiplegenomes.RAST.CDS.3246 or Shewanella_baltica_S4_bc04__testmultiplegenomes.RAST.CDS.3146) or (Shewanella_baltica_S4_bc04__testmultiplegenomes.RAST.CDS.2613 or Shewanella_baltica_S4_bc04__testmultiplegenomes.RAST.CDS.1245 or Shewanella_baltica_S4_bc04__testmultiplegenomes.RAST.CDS.1244) or (Shewanella_baltica_S4_bc04__testmultiplegenomes.RAST.CDS.4201 or Shewanella_baltica_S4_bc04__testmultiplegenomes.RAST.CDS.1201) or (Shewanella_baltica_S4_bc04__testmultiplegenomes.RAST.CDS.3146 or Shewanella_baltica_S4_bc04__testmultiplegenomes.RAST.CDS.3246) or (Shewanella_baltica_S4_bc04__testmultiplegenomes.RAST.CDS.4793 or Shewanella_baltica_S4_bc04__testmultiplegenomes.RAST.CDS.4794) | -
GLYASN1c: Hydrolysis of Glycyl-L-asparagine | Glycyl-L-asparagine + H2O ⇌ L-asparagine + Glycine | cytosol | - | Shewanella_baltica_S4_bc04__testmultiplegenomes.RAST.CDS.3963 or (Shewanella_baltica_S4_bc04__testmultiplegenomes.RAST.CDS.3146 or Shewanella_baltica_S4_bc04__testmultiplegenomes.RAST.CDS.3246) or (Shewanella_baltica_S4_bc04__testmultiplegenomes.RAST.CDS.2613 or Shewanella_baltica_S4_bc04__testmultiplegenomes.RAST.CDS.1244 or Shewanella_baltica_S4_bc04__testmultiplegenomes.RAST.CDS.1245) or (Shewanella_baltica_S4_bc04__testmultiplegenomes.RAST.CDS.1201 or Shewanella_baltica_S4_bc04__testmultiplegenomes.RAST.CDS.4201) or (Shewanella_baltica_S4_bc04__testmultiplegenomes.RAST.CDS.3146 or Shewanella_baltica_S4_bc04__testmultiplegenomes.RAST.CDS.3246) or (Shewanella_baltica_S4_bc04__testmultiplegenomes.RAST.CDS.4794 or Shewanella_baltica_S4_bc04__testmultiplegenomes.RAST.CDS.4793) | -
GLYASP1c: Hydrolysis of Glycyl-L-aspartate | Glycyl-L-aspartate + H2O ⇌ L-aspartate + Glycine | cytosol | - | Shewanella_baltica_S4_bc04__testmultiplegenomes.RAST.CDS.3963 or (Shewanella_baltica_S4_bc04__testmultiplegenomes.RAST.CDS.3246 or Shewanella_baltica_S4_bc04__testmultiplegenomes.RAST.CDS.3146) or (Shewanella_baltica_S4_bc04__testmultiplegenomes.RAST.CDS.1244 or Shewanella_baltica_S4_bc04__testmultiplegenomes.RAST.CDS.1245 or Shewanella_baltica_S4_bc04__testmultiplegenomes.RAST.CDS.2613) or (Shewanella_baltica_S4_bc04__testmultiplegenomes.RAST.CDS.1201 or Shewanella_baltica_S4_bc04__testmultiplegenomes.RAST.CDS.4201) or (Shewanella_baltica_S4_bc04__testmultiplegenomes.RAST.CDS.3246 or Shewanella_baltica_S4_bc04__testmultiplegenomes.RAST.CDS.3146) or (Shewanella_baltica_S4_bc04__testmultiplegenomes.RAST.CDS.4794 or Shewanella_baltica_S4_bc04__testmultiplegenomes.RAST.CDS.4793) | -
GLYGLN1c: Hydrolysis of Glycyl-L-glutamine | Glycyl-L-glutamine + H2O ⇌ L-glutamine + Glycine | cytosol | - | Shewanella_baltica_S4_bc04__testmultiplegenomes.RAST.CDS.3963 or (Shewanella_baltica_S4_bc04__testmultiplegenomes.RAST.CDS.3246 or Shewanella_baltica_S4_bc04__testmultiplegenomes.RAST.CDS.3146) or (Shewanella_baltica_S4_bc04__testmultiplegenomes.RAST.CDS.2613 or Shewanella_baltica_S4_bc04__testmultiplegenomes.RAST.CDS.1244 or Shewanella_baltica_S4_bc04__testmultiplegenomes.RAST.CDS.1245) or (Shewanella_baltica_S4_bc04__testmultiplegenomes.RAST.CDS.4201 or Shewanella_baltica_S4_bc04__testmultiplegenomes.RAST.CDS.1201) or (Shewanella_baltica_S4_bc04__testmultiplegenomes.RAST.CDS.3146 or Shewanella_baltica_S4_bc04__testmultiplegenomes.RAST.CDS.3246) or (Shewanella_baltica_S4_bc04__testmultiplegenomes.RAST.CDS.4793 or Shewanella_baltica_S4_bc04__testmultiplegenomes.RAST.CDS.4794) | -
GLYGLU1c: Hydrolysis of Glycyl-L-glutamate | Glycyl-L-glutamate + H2O ⇌ L-glutamate + Glycine | cytosol | - | Shewanella_baltica_S4_bc04__testmultiplegenomes.RAST.CDS.3963 or (Shewanella_baltica_S4_bc04__testmultiplegenomes.RAST.CDS.3146 or Shewanella_baltica_S4_bc04__testmultiplegenomes.RAST.CDS.3246) or (Shewanella_baltica_S4_bc04__testmultiplegenomes.RAST.CDS.2613 or Shewanella_baltica_S4_bc04__testmultiplegenomes.RAST.CDS.1244 or Shewanella_baltica_S4_bc04__testmultiplegenomes.RAST.CDS.1245) or (Shewanella_baltica_S4_bc04__testmultiplegenomes.RAST.CDS.4201 or Shewanella_baltica_S4_bc04__testmultiplegenomes.RAST.CDS.1201) or (Shewanella_baltica_S4_bc04__testmultiplegenomes.RAST.CDS.3246 or Shewanella_baltica_S4_bc04__testmultiplegenomes.RAST.CDS.3146) or (Shewanella_baltica_S4_bc04__testmultiplegenomes.RAST.CDS.4793 or Shewanella_baltica_S4_bc04__testmultiplegenomes.RAST.CDS.4794) | -
GLYLEUHYDROc: Hydrolysis of Glycylleucine | Glycylleucine + H2O ⇌ Glycine + L-leucine | cytosol | 3.4.11.2 | Shewanella_baltica_S4_bc04__testmultiplegenomes.RAST.CDS.3963 or (Shewanella_baltica_S4_bc04__testmultiplegenomes.RAST.CDS.3246 or Shewanella_baltica_S4_bc04__testmultiplegenomes.RAST.CDS.3146) or (Shewanella_baltica_S4_bc04__testmultiplegenomes.RAST.CDS.1244 or Shewanella_baltica_S4_bc04__testmultiplegenomes.RAST.CDS.1245 or Shewanella_baltica_S4_bc04__testmultiplegenomes.RAST.CDS.2613) or (Shewanella_baltica_S4_bc04__testmultiplegenomes.RAST.CDS.1201 or Shewanella_baltica_S4_bc04__testmultiplegenomes.RAST.CDS.4201) or (Shewanella_baltica_S4_bc04__testmultiplegenomes.RAST.CDS.3246 or Shewanella_baltica_S4_bc04__testmultiplegenomes.RAST.CDS.3146) or (Shewanella_baltica_S4_bc04__testmultiplegenomes.RAST.CDS.4794 or Shewanella_baltica_S4_bc04__testmultiplegenomes.RAST.CDS.4793) | -
GLYPHEHYc: Hydrolysis of Glycylphenylalanine | Glycylphenylalanine + H2O ⇌ Glycine + L-phenylalanine | cytosol | 3.4.11.2, 3.4.13 | Shewanella_baltica_S4_bc04__testmultiplegenomes.RAST.CDS.3963 or (Shewanella_baltica_S4_bc04__testmultiplegenomes.RAST.CDS.3246 or Shewanella_baltica_S4_bc04__testmultiplegenomes.RAST.CDS.3146) or (Shewanella_baltica_S4_bc04__testmultiplegenomes.RAST.CDS.2613 or Shewanella_baltica_S4_bc04__testmultiplegenomes.RAST.CDS.1245 or Shewanella_baltica_S4_bc04__testmultiplegenomes.RAST.CDS.1244) or (Shewanella_baltica_S4_bc04__testmultiplegenomes.RAST.CDS.4201 or Shewanella_baltica_S4_bc04__testmultiplegenomes.RAST.CDS.1201) or (Shewanella_baltica_S4_bc04__testmultiplegenomes.RAST.CDS.3146 or Shewanella_baltica_S4_bc04__testmultiplegenomes.RAST.CDS.3246) or (Shewanella_baltica_S4_bc04__testmultiplegenomes.RAST.CDS.4794 or Shewanella_baltica_S4_bc04__testmultiplegenomes.RAST.CDS.4793) | -
GLYPROPRO1c: Hydrolysis of Prolylglycine | Glycylproline + H2O ⇌ Glycine + L-proline | cytosol | 3.4.13.18 | Shewanella_baltica_S4_bc04__testmultiplegenomes.RAST.CDS.3963 or (Shewanella_baltica_S4_bc04__testmultiplegenomes.RAST.CDS.3246 or Shewanella_baltica_S4_bc04__testmultiplegenomes.RAST.CDS.3146) or (Shewanella_baltica_S4_bc04__testmultiplegenomes.RAST.CDS.2613 or Shewanella_baltica_S4_bc04__testmultiplegenomes.RAST.CDS.1244 or Shewanella_baltica_S4_bc04__testmultiplegenomes.RAST.CDS.1245) or (Shewanella_baltica_S4_bc04__testmultiplegenomes.RAST.CDS.1201 or Shewanella_baltica_S4_bc04__testmultiplegenomes.RAST.CDS.4201) or (Shewanella_baltica_S4_bc04__testmultiplegenomes.RAST.CDS.3146 or Shewanella_baltica_S4_bc04__testmultiplegenomes.RAST.CDS.3246) or (Shewanella_baltica_S4_bc04__testmultiplegenomes.RAST.CDS.4793 or Shewanella_baltica_S4_bc04__testmultiplegenomes.RAST.CDS.4794) | -
GLYTYR1c: Hydrolysis of Glycyl-L-tyrosine | Glycyl-L-tyrosine + H2O ⇌ Glycine + L-tyrosine | cytosol | - | Shewanella_baltica_S4_bc04__testmultiplegenomes.RAST.CDS.3963 or (Shewanella_baltica_S4_bc04__testmultiplegenomes.RAST.CDS.3246 or Shewanella_baltica_S4_bc04__testmultiplegenomes.RAST.CDS.3146) or (Shewanella_baltica_S4_bc04__testmultiplegenomes.RAST.CDS.2613 or Shewanella_baltica_S4_bc04__testmultiplegenomes.RAST.CDS.1244 or Shewanella_baltica_S4_bc04__testmultiplegenomes.RAST.CDS.1245) or (Shewanella_baltica_S4_bc04__testmultiplegenomes.RAST.CDS.1201 or Shewanella_baltica_S4_bc04__testmultiplegenomes.RAST.CDS.4201) or (Shewanella_baltica_S4_bc04__testmultiplegenomes.RAST.CDS.3246 or Shewanella_baltica_S4_bc04__testmultiplegenomes.RAST.CDS.3146) or (Shewanella_baltica_S4_bc04__testmultiplegenomes.RAST.CDS.4794 or Shewanella_baltica_S4_bc04__testmultiplegenomes.RAST.CDS.4793) | -
AMPTASEGC: Gly-Cys aminopeptidase | Gly-Cys + H2O → L-cysteine + Glycine | cytosol | - | Shewanella_baltica_S4_bc04__testmultiplegenomes.RAST.CDS.3963 or (Shewanella_baltica_S4_bc04__testmultiplegenomes.RAST.CDS.3146 or Shewanella_baltica_S4_bc04__testmultiplegenomes.RAST.CDS.3246) or (Shewanella_baltica_S4_bc04__testmultiplegenomes.RAST.CDS.2613 or Shewanella_baltica_S4_bc04__testmultiplegenomes.RAST.CDS.1244 or Shewanella_baltica_S4_bc04__testmultiplegenomes.RAST.CDS.1245) or (Shewanella_baltica_S4_bc04__testmultiplegenomes.RAST.CDS.1201 or Shewanella_baltica_S4_bc04__testmultiplegenomes.RAST.CDS.4201) or (Shewanella_baltica_S4_bc04__testmultiplegenomes.RAST.CDS.3246 or Shewanella_baltica_S4_bc04__testmultiplegenomes.RAST.CDS.3146) or (Shewanella_baltica_S4_bc04__testmultiplegenomes.RAST.CDS.4794 or Shewanella_baltica_S4_bc04__testmultiplegenomes.RAST.CDS.4793) | -

Genes: Shewanella_baltica_S4_bc04__testmultiplegenomes.RAST.CDS.3963, Shewanella_baltica_S4_bc04__testmultiplegenomes.RAST.CDS.3246, Shewanella_baltica_S4_bc04__testmultiplegenomes.RAST.CDS.3146, Shewanella_baltica_S4_bc04__testmultiplegenomes.RAST.CDS.2613, Shewanella_baltica_S4_bc04__testmultiplegenomes.RAST.CDS.1244, Shewanella_baltica_S4_bc04__testmultiplegenomes.RAST.CDS.1245, Shewanella_baltica_S4_bc04__testmultiplegenomes.RAST.CDS.4201, Shewanella_baltica_S4_bc04__testmultiplegenomes.RAST.CDS.1201, Shewanella_baltica_S4_bc04__testmultiplegenomes.RAST.CDS.4794, Shewanella_baltica_S4_bc04__testmultiplegenomes.RAST.CDS.4793